One subsystem of AGORA2 Pseudomonas aeruginosa 19BR, a genome-scale metabolic model of Pseudomonas aeruginosa 19BR, version 2.01: 21 reactions and 36 genes.
Reactions are grouped by the subsystem they have in other AGORA2 strains.

- L-Arogenate + proton -> Carbon dioxide + Water + L-phenylalanine in the cytoplasm. L-Arogenate hydro-lyase (EC 4.2.1.51), encoded by 1051003.3.3974_14.peg.
- O2 + L-phenylalanine + 5,6,7,8-tetrahydrobiopterin -> 6,7-dihydrobiopterin + Water + L-tyrosine in the cytoplasm. L-Phenylalanine,tetrahydrobiopterin:oxygen oxidoreductase (EC 1.14.16.1), encoded by IAI_RS0104535.
- 2-Oxoglutarate + L-phenylalanine <-> L-glutamate + keto-phenylpyruvate in the cytoplasm. Phenylalanine Transaminase (EC 2.6.1.1, 2.6.1.42, 2.6.1.5, 2.6.1.57, 2.6.1.58, 2.6.1.9), encoded by 1051003.3.2133_21.peg or 1051003.3.3621_16.peg or 1051003.3.4693_21.peg or 1051003.3.4728_21.peg or 1051003.3.5021_20.peg or 1051003.3.6011_21.peg or 1051003.3.6166_21.peg.
- O2 + keto-phenylpyruvate -> 2-Hydroxyphenylacetate + Carbon dioxide in the cytoplasm. Phenylpyruvate:Oxygen Oxidoreductase (Hydroxylating, Decarboxylating) (EC 1.13.11.27), encoded by IAI_RS0101230 or WP_003117128.1 or IAI_RS0104500 or WP_017148898.1 or WP_017148898.1 or IAI_RS0104500 or WP_003117128.1 or IAI_RS0101230.
- O2 + L-phenylalanine + 5,6,7,8-tetrahydrobiopterin -> 4a-hydroxytetrahydrobiopterin + L-tyrosine in the cytoplasm. L-Phenylalanine, Tetrahydrobiopterin:Oxygen Oxidoreductase (4-Hydroxylating), encoded by IAI_RS0104535.
- proton + L-phenylalanine -> Carbon dioxide + 2-phenylethanamine in the cytoplasm. L-Phenylalanine Carboxy-Lyase (EC 4.1.1.28, 4.1.1.53), encoded by WP_019727259.1 or IAI_RS0121015.
- L-phenylalanine <-> trans-Cinnamate + Ammonium in the cytoplasm. L-Phenylalanine ammonia-lyase, encoded by IAI_RS0129155 or WP_003123633.1 or IAI_RS0129180.
- D-Erythrose 4-phosphate + Water + Phosphoenolpyruvate -> 2-Dehydro-3-deoxy-D-arabino-heptonate 7-phosphate + hydrogenphosphate in the cytoplasm. 3-deoxy-D-arabino-heptulosonate 7-phosphate synthetase (EC 4.1.2.15), encoded by IAI_RS0116735 and (IAI_RS0117250 or IAI_RS0109125) and unknown gene.
- 2-Dehydro-3-deoxy-D-arabino-heptonate 7-phosphate -> 3-Dehydroquinate + hydrogenphosphate in the cytoplasm. 3-dehydroquinate synthase (EC 4.2.3.4), encoded by WP_019726985.1 or IAI_RS0128885.
- 3-Dehydroquinate -> 3-Dehydroshikimate + Water in the cytoplasm. 3-dehydroquinate dehydratase, irreversible (EC 4.2.1.10), encoded by IAI_RS0127905 or IAI_RS0101245.
- 3-Dehydroshikimate + proton + Nicotinamide adenine dinucleotide phosphate - reduced <-> Nicotinamide adenine dinucleotide phosphate + Shikimate in the cytoplasm. shikimate dehydrogenase (EC 1.1.1.25), encoded by IAI_RS0100155 or IAI_RS0101240 or WP_003112680.1 or WP_003111201.1.
- ATP + Shikimate -> ADP + proton + Shikimate 5-phosphate in the cytoplasm. shikimate kinase (EC 2.7.1.71), encoded by 1051003.3.5750_1.peg.
- Phosphoenolpyruvate + Shikimate 5-phosphate <-> 5-O-(1-Carboxyvinyl)-3-phosphoshikimate + hydrogenphosphate in the cytoplasm. 3-phosphoshikimate 1-carboxyvinyltransferase (EC 2.5.1.19), encoded by 1051003.3.3642_23_6.peg.
- 5-O-(1-Carboxyvinyl)-3-phosphoshikimate -> chorismate + hydrogenphosphate in the cytoplasm. chorismate synthase (EC 4.2.3.5), encoded by 1051003.3.1753.peg.
- chorismate -> Prephenate in the cytoplasm. chorismate mutase (EC 5.4.99.5), encoded by 1051003.3.3644_10_13.peg.
- L-Arogenate + Oxaloacetate <-> L-aspartate + Prephenate in the cytoplasm. L-arogenate:2-oxoglutarate aminotransferase (EC 2.6.1.57), encoded by 1051003.3.2133_21.peg or 1051003.3.3621_16.peg or 1051003.3.4693_21.peg or 1051003.3.4728_21.peg or 1051003.3.5021_20.peg or 1051003.3.6011_21.peg or 1051003.3.6166_21.peg.
- proton + Prephenate -> Carbon dioxide + Water + keto-phenylpyruvate in the cytoplasm. prephenate dehydratase (EC 4.2.1.51), encoded by 1051003.3.3644_10_13.peg or 1051003.3.3974_14.peg.
- 2 L-dopa <-> 2 3-(4-hydroxyphenyl)pyruvate + 2 Ammonium in the cytoplasm. 3,4-dihydroxy-L-phenylalanine:oxygen oxidoreductase (deaminating), encoded by WP_019725932.1.
- Water + 2-Hydroxy-6-oxonona-2,4-diene-1,9-dioate -> proton + 2-Oxopent-4-enoate + Succinate in the cytoplasm. 2-hydroxy-6-ketonona-2,4-dienedioic acid hydrolase (EC 3.7.1.-), encoded by IAI_RS0117040.
- Water + 2-hydroxy-6-ketononatrienedioate -> Fumarate + proton + 2-Oxopent-4-enoate in the cytoplasm. 2-hydroxy-6-ketononotrienedioate hydrolase (EC 3.7.1.14), encoded by IAI_RS0117040.
- Water + Nicotinamide adenine dinucleotide + phenylacetaldehyde -> 2 proton + Nicotinamide adenine dinucleotide - reduced + phenylacetate in the cytoplasm. Phenylacetaldehyde:NAD+ Oxidoreductase Phenylalanine Metabolism Styrene Degradation (EC 1.2.1.5), encoded by IAI_RS0123240.

Genes: 1051003.3.3974_14.peg, 1051003.3.3644_10_13.peg, 1051003.3.1753.peg, IAI_RS0116735, IAI_RS0117250, IAI_RS0109125, WP_019725932.1, WP_019726985.1, IAI_RS0128885, IAI_RS0127905, IAI_RS0101245, IAI_RS0117040, 1051003.3.2133_21.peg, 1051003.3.3621_16.peg, 1051003.3.4693_21.peg, 1051003.3.4728_21.peg, 1051003.3.5021_20.peg, 1051003.3.6011_21.peg, 1051003.3.6166_21.peg, IAI_RS0104535, WP_019727259.1, IAI_RS0121015, IAI_RS0101230, WP_003117128.1, IAI_RS0104500, WP_017148898.1, 1051003.3.3642_23_6.peg, IAI_RS0129155, WP_003123633.1, IAI_RS0129180, IAI_RS0100155, IAI_RS0101240, WP_003112680.1, WP_003111201.1, 1051003.3.5750_1.peg, IAI_RS0123240

Subsystem: Phenylalanine metabolism